Pathway: Cysteine and methionine metabolism - Hydrogenobaculum sp. HO
KEGG pathway hho00270
Organism: Hydrogenobaculum sp. HO (Prokaryotes > Bacteria > Aquificota > Hydrogenobaculum)
Projected from a reference pathway through KEGG orthologs, so not all of it need apply to this organism.
Class: Metabolism > Amino acid metabolism

Cysteine and methionine are sulfur-containing amino acids. Cysteine is synthesized from serine through different pathways in different organism groups. In bacteria and plants, cysteine is converted from serine (via acetylserine) by transfer of hydrogen sulfide. In animals, methionine-derived homocysteine is used as sulfur source and its condensation product with serine (cystathionine) is converted to cysteine. Cysteine is metabolized to pyruvate in multiple routes. Methionine is an essential amino acid, which animals cannot synthesize. In bacteria and plants, methionine is synthesized from aspartate. S-Adenosylmethionine (SAM), synthesized from methionine and ATP, is a methyl group donor in many important transfer reactions including DNA methylation for regulation of gene expression. SAM may also be used to regenerate methionine in the methionine salvage pathway.

Methionine salvage pathway (module M00034, partly present)
(1) L-Methionine => S-Adenosyl-L-methionine. Orthophosphate + Diphosphate + S-Adenosyl-L-methionine <=> ATP + L-Methionine + H2O (R00177, EC 2.5.1.6). Catalysed by S-adenosylmethionine synthetase: HydHO_0166, HydHO_0741.
(2) S-Adenosyl-L-methionine => S-Adenosylmethioninamine. S-Adenosyl-L-methionine + H+ <=> S-Adenosylmethioninamine + CO2 (R00178, EC 4.1.1.50). Catalysed by S-adenosylmethionine decarboxylase: HydHO_0080.
(3) S-Adenosylmethioninamine => 5'-Methylthioadenosine. S-Adenosylmethioninamine + Putrescine <=> 5'-Methylthioadenosine + Spermidine (R01920, EC 2.5.1.16). Catalysed by spermidine synthase: HydHO_0882.
(4) 5'-Methylthioadenosine => 5-Methylthio-D-ribose. Reaction R01401. No gene is listed for this step.
(5) 5-Methylthio-D-ribose => S-Methyl-5-thio-D-ribose 1-phosphate. Reaction R04143. No gene is listed for this step.
  Alternative to steps 4-5: 5'-Methylthioadenosine => S-Methyl-5-thio-D-ribose 1-phosphate. 5'-Methylthioadenosine + Orthophosphate <=> Adenine + S-Methyl-5-thio-D-ribose 1-phosphate (R01402, EC 2.4.2.28). Catalysed by purine-nucleoside/S-methyl-5'-thioadenosine phosphorylase / adenosine deaminase: HydHO_0323.
(6) S-Methyl-5-thio-D-ribose 1-phosphate <=> S-Methyl-5-thio-D-ribulose 1-phosphate (R04420, EC 5.3.1.23). Catalysed by methylthioribose-1-phosphate isomerase: HydHO_0587.
(7) S-Methyl-5-thio-D-ribulose 1-phosphate => 2,3-Diketo-5-methylthiopentyl-1-phosphate. S-Methyl-5-thio-D-ribulose 1-phosphate <=> 2,3-Diketo-5-methylthiopentyl-1-phosphate + H2O (R07392, EC 4.2.1.109). Catalysed by methylthioribulose-1-phosphate dehydratase: HydHO_1483.
(8) 2,3-Diketo-5-methylthiopentyl-1-phosphate => 2-Hydroxy-3-keto-5-methylthiopentenyl-1-phosphate. Reaction R07393. No gene is listed for this step.
(9) 2-Hydroxy-3-keto-5-methylthiopentenyl-1-phosphate => 1,2-Dihydroxy-5-(methylthio)pent-1-en-3-one. 2-Hydroxy-3-keto-5-methylthiopentenyl-1-phosphate + H2O <=> 1,2-Dihydroxy-5-(methylthio)pent-1-en-3-one + Orthophosphate (R07394, EC 3.1.3.87). Catalysed by 2-hydroxy-3-keto-5-methylthiopentenyl-1-phosphate phosphatase: HydHO_0036.
  Alternative to steps 8-9: 2,3-Diketo-5-methylthiopentyl-1-phosphate => 1,2-Dihydroxy-5-(methylthio)pent-1-en-3-one. 2,3-Diketo-5-methylthiopentyl-1-phosphate + H2O <=> 1,2-Dihydroxy-5-(methylthio)pent-1-en-3-one + Orthophosphate (R07395, EC 3.1.3.77). Catalysed by enolase-phosphatase E1: HydHO_1481.
(10) 1,2-Dihydroxy-5-(methylthio)pent-1-en-3-one => 4-Methylthio-2-oxobutanoic acid. 1,2-Dihydroxy-5-(methylthio)pent-1-en-3-one + Oxygen <=> 4-Methylthio-2-oxobutanoic acid + Formate (R07364, EC 1.13.11.54). Catalysed by 1,2-dihydroxy-3-keto-5-methylthiopentene dioxygenase: HydHO_1482.
(11) 4-Methylthio-2-oxobutanoic acid => L-Methionine. Reaction R07396 or R12507. No gene is listed for this step.

Methionine biosynthesis, aspartate => homoserine => methionine (module M00017, partly present)
(1) L-Aspartate => 4-Phospho-L-aspartate. ATP + L-Aspartate <=> ADP + 4-Phospho-L-aspartate (R00480, EC 2.7.2.4). Catalysed by aspartate kinase: HydHO_0784.
(2) 4-Phospho-L-aspartate => L-Aspartate 4-semialdehyde. L-Aspartate 4-semialdehyde + Orthophosphate + NADP+ <=> 4-Phospho-L-aspartate + NADPH + H+ (R02291, EC 1.2.1.11). Catalysed by aspartate-semialdehyde dehydrogenase: HydHO_0391.
(3) L-Aspartate 4-semialdehyde <=> L-Homoserine. L-Homoserine + NAD+ <=> L-Aspartate 4-semialdehyde + NADH + H+ (R01773, EC 1.1.1.3). Catalysed by homoserine dehydrogenase: HydHO_1394. Alternatively: L-Homoserine + NADP+ <=> L-Aspartate 4-semialdehyde + NADPH + H+ (R01775, EC 1.1.1.3). Catalysed by homoserine dehydrogenase: HydHO_1394.
(4) L-Homoserine <=> O-Succinyl-L-homoserine. Reaction R01777. No gene is listed for this step.
(5) O-Succinyl-L-homoserine => L-Cystathionine. Reaction R03260. No gene is listed for this step.
(6) From the product of step 3: L-Homoserine => O-Phospho-L-homoserine. ATP + L-Homoserine <=> ADP + O-Phospho-L-homoserine (R01771, EC 2.7.1.39). Catalysed by homoserine kinase: HydHO_0588.
(7) O-Phospho-L-homoserine => L-Cystathionine. Reaction R13363. No gene is listed for this step.
(8) L-Cystathionine => L-Homocysteine. Reaction R01286. No gene is listed for this step.
(9) L-Homocysteine => L-Methionine. 5-Methyltetrahydropteroyltri-L-glutamate + L-Homocysteine <=> Tetrahydropteroyltri-L-glutamate + L-Methionine (R04405, EC 2.1.1.14). Catalysed by 5-methyltetrahydropteroyltriglutamate--homocysteine methyltransferase: HydHO_1472.

Further reactions
  S-Adenosyl-L-homocysteine => L-Homocysteine. S-Adenosyl-L-homocysteine + H2O <=> Adenosine + L-Homocysteine (R00192, EC 3.13.2.1). Catalysed by adenosylhomocysteinase: HydHO_0513.
  5'-Methylthioadenosine => 5'-S-Methyl-5'-thioinosine. 5'-Methylthioadenosine + H2O <=> 5'-S-Methyl-5'-thioinosine + Ammonia (R09660, EC 3.5.4.31). Catalysed by 5-methylthioadenosine/S-adenosylhomocysteine deaminase: HydHO_0537.
  5'-S-Methyl-5'-thioinosine => S-Methyl-5-thio-D-ribose 1-phosphate. 5'-S-Methyl-5'-thioinosine + Orthophosphate <=> Hypoxanthine + S-Methyl-5-thio-D-ribose 1-phosphate (R09668, EC 2.4.2.44). Catalysed by 5'-methylthioinosine phosphorylase: HydHO_0140.
  1,2-Dihydroxy-5-(methylthio)pent-1-en-3-one => 3-(Methylthio)propanoate. 1,2-Dihydroxy-5-(methylthio)pent-1-en-3-one + Oxygen <=> 3-(Methylthio)propanoate + Formate + CO (R07363, EC 1.13.11.53). Catalysed by 1,2-dihydroxy-3-keto-5-methylthiopentene dioxygenase: HydHO_1482.
  L-Aspartate 4-semialdehyde => L-Homocysteine. Hydrogen sulfide + L-Aspartate 4-semialdehyde + 2 Reduced ferredoxin + 2 H+ <=> L-Homocysteine + H2O + 2 Oxidized ferredoxin (R12505, EC 2.8.1.16). Catalysed by L-aspartate semialdehyde sulfurtransferase ferredoxin: HydHO_0379.
  S-Inosyl-L-homocysteine => S-Adenosyl-L-homocysteine. S-Adenosyl-L-homocysteine + H2O <=> S-Inosyl-L-homocysteine + Ammonia (R00193, EC 3.5.4.28). Catalysed by 5-methylthioadenosine/S-adenosylhomocysteine deaminase: HydHO_0537.
  2-Oxobutanoate <=> (S)-2-Aminobutanoate. (S)-2-Aminobutanoate + 2-Oxoglutarate <=> 2-Oxobutanoate + L-Glutamate (R10991, EC 2.6.1.42). Catalysed by branched-chain amino acid aminotransferase: HydHO_1349.
  3-Sulfino-L-alanine => 3-Sulfinylpyruvate. 3-Sulfino-L-alanine + 2-Oxoglutarate <=> 3-Sulfinylpyruvate + L-Glutamate (R02619, EC 2.6.1.1). Catalysed by aspartate aminotransferase: HydHO_0419.
  L-Cysteine <=> Mercaptopyruvate. L-Cysteine + 2-Oxoglutarate <=> Mercaptopyruvate + Glutamate (R00896, EC 2.6.1.1). Catalysed by aspartate aminotransferase: HydHO_0419.
  L-Cysteate <=> 3-Sulfopyruvate. L-Cysteate + 2-Oxoglutarate <=> 3-Sulfopyruvate + L-Glutamate (R02433, EC 2.6.1.1). Catalysed by aspartate aminotransferase: HydHO_0419.
  3-Phosphonooxypyruvate <=> 3-Phospho-D-glycerate. 3-Phospho-D-glycerate + NAD+ <=> 3-Phosphonooxypyruvate + NADH + H+ (R01513, EC 1.1.1.95). Catalysed by D-3-phosphoglycerate dehydrogenase / 2-oxoglutarate reductase: HydHO_0783.
  O-Acetyl-L-serine => S-Sulfo-L-cysteine. O-Acetyl-L-serine + Thiosulfate <=> S-Sulfo-L-cysteine + Acetate (R03132, EC 2.5.1.144). Catalysed by S-sulfo-L-cysteine synthase (O-acetyl-L-serine-dependent): HydHO_0231.
  (2R)-3-Sulfolactate <=> 3-Sulfopyruvate. (2R)-3-Sulfolactate + NAD+ <=> 3-Sulfopyruvate + NADH + H+ (R07136, EC 1.1.1.37). Catalysed by malate dehydrogenase: HydHO_0597.
